One subsystem of AGORA2 Campylobacter jejuni subsp jejuni 53161, a genome-scale metabolic model of Campylobacter jejuni subsp jejuni 53161, version 2.01: 7 reactions and 5 genes.

1. ATP:2-deoxy-5-hydroxymethylcytidine-5-diphosphate phosphotransferase
   2-Deoxy-5-hydroxymethylcytidine-5-diphosphate + ATP <=> 2-Deoxy-5-hydroxymethylcytidine-5-triphosphate + ADP  (cytosol)
   Genes: WP_002854376.1

2. Cytidine Deaminase, EC 3.5.4.5
   Cytidine + Water + proton => Ammonium + Uridine  (cytosol)
   Genes: CJE14_RS01925
   Rhea 16072; KEGG R01878; MetaNetX MNXR97039

3. Deoxycytidine Deaminase, EC 3.5.4.5
   Deoxycytidine + Water + proton => Deoxyuridine + Ammonium  (cytosol)
   Genes: CJE14_RS01925
   Rhea 13436; KEGG R02485; MetaNetX MNXR97207

4. DUTP Diphosphatase, EC 3.6.1.-, 3.6.1.23, 3.6.1.9
   dUTP + Water => dUMP + proton + Diphosphate  (cytosol)
   Genes: CJE14_RS03645
   Rhea 10251; KEGG R02100; MetaNetX MNXR97822

5. 5-Nucleotidase (dUMP), EC 3.1.3.5, 3.1.3.89
   dUMP + Water => Deoxyuridine + hydrogenphosphate  (cytosol)
   Genes: CJE14_RS05690
   Rhea 29358; KEGG R02102; MetaNetX MNXR102028

6. 5, 6-Dihydrouracil:NAD+ Oxidoreductase, EC 1.3.1.1
   5,6-dihydrouracil + Nicotinamide adenine dinucleotide => proton + Nicotinamide adenine dinucleotide - reduced + uracil  (cytosol)
   Genes: WP_002860599.1
   MetaNetX MNXR5810

7. 5, 6-Dihydrothymine:NAD+ Oxidoreductase, EC 1.3.1.1
   proton + Nicotinamide adenine dinucleotide - reduced + Thymine => 5,6-dihydrothymine + Nicotinamide adenine dinucleotide  (cytosol)
   Genes: WP_002860599.1
   KEGG R01414; MetaNetX MNXR105323

Subsystem: Pyrimidine catabolism